Phosphonate and phosphinate metabolism in an organism or community that the file does not name
Subsystem of P1_D11 (Mvgnu/glyclact), a genome-scale metabolic model of an organism or community that the file does not name. It holds 3 reactions and 1 gene.
The model file names no subsystems; reactions are grouped by the subsystem or pathway that their identifiers have in BiGG, VMH, KEGG or MetaCyc, so a group may be only a fragment of its pathway.

reaction | equation | compartment | EC | gene rule | PMID
2 aminoethylphosphonate pyruvate transaminase | 2-Aminoethylphosphonate + Pyruvate <=> L-Alanine + Phosphonoacetaldehyde + H+ | cytosol | - | - | -
Phosphonoaldehyde dehydrogenase   NADH | NADH + O2 + Phosphonoacetaldehyde <=> H2O + NAD+ + Phosphonoacetate | cytosol | - | - | -
Phosphonoacetate hydrolase | H2O + Phosphonoacetate => Acetate + Phosphate | cytosol | - | IFHBDIEI_03783 | -